Cornified envelope formation - Sphingobacterium sp. ML3W
KEGG pathway sht04382
Organism: Sphingobacterium sp. ML3W (Prokaryotes > Bacteria > Bacteroidota > Sphingobacterium)
Derived from the reference map by orthology, which does not show that the pathway is active here.
Class: Organismal Systems > Development and regeneration

Genes:
* KO02_19355: 2-amino-3-ketobutyrate CoA ligase [K00654; EC 2.3.1.50]
* KO02_21305: glucosylceramidase [K01201; EC 3.2.1.45]
* KO02_03090: aminopeptidase [K01372; EC 3.4.22.40]
* KO02_08880: histidine ammonia-lyase [K01745; EC 4.3.1.3]
